Model Exported from COBRA Toolbox (emilpaulitz/PCM): sulfolipid synthesis, eukaryotic pathway
Organism: an organism or community that the file does not name
3 reactions and 3 genes.

reaction | equation | compartment | EC | gene rule | PMID
sulfoquinovosyl transferase | UDP-6-sulfoquinovose [chloroplast] + [GL0201] DG(16:0/18:2(9Z,12Z)), eukaryotic [chloroplastMembrane] + 7.23575 prot_G01564 [chloroplast] -> Uridine diphosphate [chloroplast] + H+, proton [chloroplast] + [GL0501] SQDG(16:0/18:2(9Z,12Z)), eukaryotic [chloroplastMembrane] | several | 2.4.1.- | ATBur_0_5G10230 | -
sn-2 acyl-lipid omega-3 desaturase, chloroplastic | O2, oxygen [chloroplast] + 2 H+, proton [chloroplast] + 2 Reduced ferredoxin [chloroplast] + [GL0501] SQDG(16:0/18:2(9Z,12Z)), eukaryotic [chloroplastMembrane] + 70.4363 prot_G00842 [chloroplast] -> 2 H2O, water [chloroplast] + 2 Oxidized ferredoxin [chloroplast] + [GL0501] SQDG(16:0/18:3(9Z,12Z,15Z)), eukaryotic [chloroplastMembrane] | several | 1.14.19.35 | ATBur_0_3G20070 | -
sn-2 acyl-lipid omega-3 desaturase, chloroplastic | O2, oxygen [chloroplast] + 2 H+, proton [chloroplast] + 2 Reduced ferredoxin [chloroplast] + [GL0501] SQDG(16:0/18:2(9Z,12Z)), eukaryotic [chloroplastMembrane] + 69.1585 prot_G01220 [chloroplast] -> 2 H2O, water [chloroplast] + 2 Oxidized ferredoxin [chloroplast] + [GL0501] SQDG(16:0/18:3(9Z,12Z,15Z)), eukaryotic [chloroplastMembrane] | several | 1.14.19.35 | ATBur_0_5G14420 | -

Genes: ATBur_0_3G20070, ATBur_0_5G14420, ATBur_0_5G10230